One subsystem of SRR9205543.asm1 (Gibbons-Lab/2021_microbiome_course_data), a genome-scale metabolic model of an organism or community that the file does not name: 9 reactions and 16 genes.
The model file names no subsystems; reactions are grouped by the subsystem or pathway that their identifiers have in BiGG, VMH, KEGG or MetaCyc, so a group may be only a fragment of its pathway.

1. Glutaminase, EC 1.4.1.13, 1.4.7.1, 3.5.1.2, 3.5.1.38, 4.3.3.6, 6.3.4.2, 6.3.5.2, 6.3.5.4, 6.3.5.5
   L-Glutamine + H2O => L-Glutamate + Ammonium  (periplasm)
   Genes: k141_65_81 or k141_6_126

2. UDP N acetylglucosamine diphosphorylase, EC 2.7.7.23
   N-Acetyl-D-glucosamine 1-phosphate + H+ + UTP <=> Diphosphate + UDP-N-acetyl-D-galactosamine  (cytosol)

3. Glutamine synthetase, EC 6.3.1.2
   ATP + L-Glutamate + Ammonium => ADP + L-Glutamine + H+ + Phosphate  (cytosol)
   Genes: k141_15_114

4. Glutaminase, EC 1.4.1.13, 1.4.7.1, 3.5.1.2, 3.5.1.38, 4.3.3.6, 6.3.4.2, 6.3.5.2, 6.3.5.4, 6.3.5.5
   L-Glutamine + H2O => L-Glutamate + Ammonium  (cytosol)
   Genes: k141_15_106 or k141_65_81 or k141_6_120 or k141_6_96 or k141_6_97 or k141_88_267 or k141_89_16 or k141_89_53

5. Glutamate Decarboxylase, EC 4.1.1.15
   L-Glutamate + H+ => 4-Aminobutanoate + CO2  (cytosol)
   Genes: k141_88_266 or k141_88_81

6. Glutamate dehydrogenase  NAD, EC 1.4.1.2, 1.4.1.3, 1.4.1.4
   L-Glutamate + H2O + Nicotinamide adenine dinucleotide <=> 2-Oxoglutarate + H+ + Nicotinamide adenine dinucleotide - reduced + Ammonium  (cytosol)
   Genes: k141_74_128

7. Glutamate dehydrogenase (NADP), EC 1.4.1.13, 1.4.1.3, 1.4.1.4
   L-Glutamate + H2O + Nicotinamide adenine dinucleotide phosphate <=> 2-Oxoglutarate + H+ + Nicotinamide adenine dinucleotide phosphate - reduced + Ammonium  (cytosol)
   Genes: k141_74_128 or (k141_6_100 and k141_89_53)

8. Glutamate synthase  NADH2, EC 1.4.1.14
   2-Oxoglutarate + L-Glutamine + H+ + Nicotinamide adenine dinucleotide - reduced => 2 L-Glutamate + Nicotinamide adenine dinucleotide  (cytosol)
   Genes: k141_23_300 or k141_6_100 or k141_89_53 or (k141_6_100 and k141_6_101)

9. Glutamate synthase (NADPH), EC 1.4.1.13
   2-Oxoglutarate + L-Glutamine + H+ + Nicotinamide adenine dinucleotide phosphate - reduced => 2 L-Glutamate + Nicotinamide adenine dinucleotide phosphate  (cytosol)
   Genes: k141_23_300 or k141_6_100 or k141_89_53 or (k141_6_100 and k141_6_101) or (k141_6_100 and k141_89_53)

Subsystem: Glutamate metabolism